Metabolic pathways - Helicobacter pylori 26695 (part 4 of 4)
KEGG pathway hpy01100
Organism: Helicobacter pylori 26695 (Prokaryotes > Bacteria > Campylobacterota > Helicobacter)
The steps and any description are KEGG's general ones. This genome's genes are matched to them by orthology.

Further reactions:
Guanine <=> GMP. GMP + Diphosphate <=> Guanine + 5-Phospho-alpha-D-ribose 1-diphosphate (R01229, EC 2.4.2.22). Catalysed by xanthine phosphoribosyltransferase: HP_0735.
Xanthine <=> Xanthosine 5'-phosphate. Xanthosine 5'-phosphate + Diphosphate <=> Xanthine + 5-Phospho-alpha-D-ribose 1-diphosphate (R02142, EC 2.4.2.22). Catalysed by xanthine phosphoribosyltransferase: HP_0735.
Xanthosine 5'-phosphate <=> Xanthosine. Xanthosine 5'-phosphate + H2O <=> Xanthosine + Orthophosphate (R02719, EC 3.1.3.5). Catalysed by 5'/3'-nucleotidase: HP_0930.
Xanthosine <=> Xanthine. Xanthosine + Orthophosphate <=> Xanthine + alpha-D-Ribose 1-phosphate (R02297, EC 2.4.2.1). Catalysed by purine-nucleoside phosphorylase: HP_1178.
Deoxyguanosine <=> dGMP. dGMP + H2O <=> Deoxyguanosine + Orthophosphate (R01968, EC 3.1.3.5). Catalysed by 5'/3'-nucleotidase: HP_0930.
Deoxyguanosine <=> Guanine. Deoxyguanosine + Orthophosphate <=> Guanine + 2-Deoxy-D-ribose 1-phosphate (R01969, EC 2.4.2.1). Catalysed by purine-nucleoside phosphorylase: HP_1178.
Tetrahydrofolate <=> 10-Formyltetrahydrofolate. 10-Formyltetrahydrofolate + H2O <=> Formate + Tetrahydrofolate (R00944, EC 3.5.1.10). Catalysed by formyltetrahydrofolate deformylase: HP_1434.
Tetrahydrofolate <=> 10-Formyltetrahydrofolate. L-Methionyl-tRNA + 10-Formyltetrahydrofolate <=> Tetrahydrofolate + N-Formylmethionyl-tRNA (R03940, EC 2.1.2.9). Catalysed by methionyl-tRNA formyltransferase: HP_1141.
Adenylyl sulfate <=> P1,P4-Bis(5'-adenosyl)tetraphosphate. Adenylyl sulfate + ATP <=> Sulfate + P1,P4-Bis(5'-adenosyl)tetraphosphate (R01618, EC 2.7.7.53). Catalysed by ATP adenylyltransferase: HP_0741.
Adenosine <=> Adenine. Adenosine + Orthophosphate <=> Adenine + alpha-D-Ribose 1-phosphate (R01561, EC 2.4.2.1). Catalysed by purine-nucleoside phosphorylase: HP_1178.
AMP <=> Adenine. AMP + Diphosphate <=> Adenine + 5-Phospho-alpha-D-ribose 1-diphosphate (R00190, EC 2.4.2.7). Catalysed by adenine phosphoribosyltransferase: HP_0572.
P1,P4-Bis(5'-adenosyl)tetraphosphate <=> ADP. ADP + ATP <=> Orthophosphate + P1,P4-Bis(5'-adenosyl)tetraphosphate (R00126, EC 2.7.7.53). Catalysed by ATP adenylyltransferase: HP_0741.
3',5'-Cyclic AMP <=> AMP. 3',5'-Cyclic AMP + H2O <=> AMP (R00191, EC 3.1.4.17). Catalysed by 3',5'-cyclic-nucleotide phosphodiesterase: HP_1042.
dADP <=> dAMP. ATP + dAMP <=> ADP + dADP (R01547, EC 2.7.4.3). Catalysed by adenylate kinase: HP_0618.
dAMP <=> Deoxyadenosine. dAMP + H2O <=> Deoxyadenosine + Orthophosphate (R02088, EC 3.1.3.5). Catalysed by 5'/3'-nucleotidase: HP_0930.
Deoxyadenosine <=> Adenine. Deoxyadenosine + Orthophosphate <=> Adenine + 2-Deoxy-D-ribose 1-phosphate (R02557, EC 2.4.2.1). Catalysed by purine-nucleoside phosphorylase: HP_1178.
1-(5'-Phosphoribosyl)-5-amino-4-imidazolecarboxamide <=> 5-Amino-4-imidazolecarboxyamide. 1-(5'-Phosphoribosyl)-5-amino-4-imidazolecarboxamide + Diphosphate <=> 5-Amino-4-imidazolecarboxyamide + 5-Phospho-alpha-D-ribose 1-diphosphate (R04378, EC 2.4.2.7). Catalysed by adenine phosphoribosyltransferase: HP_0572.
Hypoxanthine <=> Deoxyinosine. Deoxyinosine + Orthophosphate <=> Hypoxanthine + 2-Deoxy-D-ribose 1-phosphate (R02748, EC 2.4.2.1). Catalysed by purine-nucleoside phosphorylase: HP_1178.
IMP <=> GMP. IMP + Ammonia + NADP+ <=> GMP + NADPH + H+ (R01134, EC 1.7.1.7). Catalysed by GMP reductase: HP_0854.
Dimethylallyl diphosphate <=> tRNA containing 6-isopentenyladenosine. Dimethylallyl diphosphate + tRNA adenine <=> Diphosphate + tRNA containing 6-isopentenyladenosine (R01122, EC 2.5.1.75). Catalysed by tRNA dimethylallyltransferase: HP_1415.
2-Oxobutanoate <=> Propanoyl-CoA. 2 Oxidized ferredoxin + 2-Oxobutanoate + CoA <=> 2 Reduced ferredoxin + Propanoyl-CoA + CO2 + 2 H+ (R01199, EC 1.2.7.1). Catalysed by pyruvate ferredoxin oxidoreductase alpha subunit: HP_1110; pyruvate ferredoxin oxidoreductase beta subunit: HP_1111; pyruvate ferredoxin oxidoreductase delta subunit: HP_1109; pyruvate ferredoxin oxidoreductase gamma subunit: HP_1108.
D-Fructose 1-phosphate <=> Glycerone phosphate. D-Fructose 1-phosphate <=> Glycerone phosphate + D-Glyceraldehyde (R02568, EC 4.1.2.13). Catalysed by fructose-bisphosphate aldolase, class II: HP_0176.
beta-D-Glucose <=> beta-D-Glucose 6-phosphate. ATP + beta-D-Glucose <=> ADP + beta-D-Glucose 6-phosphate (R01600, EC 2.7.1.2). Catalysed by glucokinase: HP_1103.
CTP <=> CMP. CTP + H2O <=> CMP + Diphosphate (R00515, EC 3.6.1.-). Catalysed by nucleoside triphosphate pyrophosphatase: HP_1240.
CMP <=> Cytidine. CMP + H2O <=> Cytidine + Orthophosphate (R00511, EC 3.1.3.5). Catalysed by 5'/3'-nucleotidase: HP_0930.
dCTP <=> dUTP. dCTP + H2O <=> dUTP + Ammonia (R02325, EC 3.5.4.13). Catalysed by dCTP deaminase: HP_0372.
dUDP <=> dUMP. ATP + dUMP <=> ADP + dUDP (R02098, EC 2.7.4.9). Catalysed by dTMP kinase: HP_1474.
L-Serine <=> Dehydroalanine. L-Serine <=> Dehydroalanine + H2O (R00590, EC 4.3.1.17). Catalysed by L-serine dehydratase: HP_0132.
L-Serine <=> 5,10-Methylenetetrahydromethanopterin. L-Serine + 5,6,7,8-Tetrahydromethanopterin <=> 5,10-Methylenetetrahydromethanopterin + Glycine + H2O (R09099, EC 2.1.2.1). Catalysed by glycine hydroxymethyltransferase: HP_0183.
Uroporphyrinogen I <=> Coproporphyrinogen I. Uroporphyrinogen I <=> Coproporphyrinogen I + 4 CO2 (R04972, EC 4.1.1.37). Catalysed by uroporphyrinogen decarboxylase: HP_0604.
Hydroxyproline <=> L-1-Pyrroline-3-hydroxy-5-carboxylate. Hydroxyproline + NAD+ <=> L-1-Pyrroline-3-hydroxy-5-carboxylate + NADH + H+ (R03291, EC 1.5.1.2). Catalysed by pyrroline-5-carboxylate reductase: HP_1158.
Hydroxyproline <=> L-1-Pyrroline-3-hydroxy-5-carboxylate. Hydroxyproline + NADP+ <=> L-1-Pyrroline-3-hydroxy-5-carboxylate + NADPH + H+ (R03293, EC 1.5.1.2). Catalysed by pyrroline-5-carboxylate reductase: HP_1158.
alpha-D-Ribose 1-phosphate <=> D-Ribose 5-phosphate (R01057, EC 5.4.2.2, 5.4.2.7). Catalysed by phosphopentomutase: HP_1179; phosphomannomutase / phosphoglucomutase: HP_1275.
UMP <=> UTP. UTP + H2O <=> UMP + Diphosphate (R00662, EC 3.6.1.-). Catalysed by nucleoside triphosphate pyrophosphatase: HP_1240.
UMP <=> Uridine. UMP + H2O <=> Uridine + Orthophosphate (R00963, EC 3.1.3.5). Catalysed by 5'/3'-nucleotidase: HP_0930.
Thiamin diphosphate <=> Thiamin triphosphate. Thiamin diphosphate + ADP <=> Thiamin triphosphate + AMP (R11319, EC 2.7.4.3). Catalysed by adenylate kinase: HP_0618.
2-Polyprenyl-6-methoxy-1,4-benzoquinone <=> 2-Polyprenyl-3-methyl-6-methoxy-1,4-benzoquinone. 2-Polyprenyl-6-methoxy-1,4-benzoquinone + S-Adenosyl-L-methionine <=> 2-Polyprenyl-3-methyl-6-methoxy-1,4-benzoquinone + S-Adenosyl-L-homocysteine (R08774). Catalysed by demethylmenaquinone methyltransferase / 2-methoxy-6-polyprenyl-1,4-benzoquinol methylase: HP_1483.
meso-2,6-Diaminoheptanedioate <=> UDP-N-acetylmuramoyl-L-alanyl-gamma-D-glutamyl-meso-2,6-diaminopimelate. ATP + UDP-N-acetylmuramoyl-L-alanyl-D-glutamate + meso-2,6-Diaminoheptanedioate <=> ADP + Orthophosphate + UDP-N-acetylmuramoyl-L-alanyl-gamma-D-glutamyl-meso-2,6-diaminopimelate (R02788, EC 6.3.2.13). Catalysed by UDP-N-acetylmuramoyl-L-alanyl-D-glutamate--2,6-diaminopimelate ligase: HP_1494.
UDP-N-acetylmuramoyl-L-alanyl-gamma-D-glutamyl-meso-2,6-diaminopimelate <=> UDP-N-acetylmuramoyl-L-alanyl-D-glutamyl-6-carboxy-L-lysyl-D-alanyl-D-alanine. ATP + UDP-N-acetylmuramoyl-L-alanyl-gamma-D-glutamyl-meso-2,6-diaminopimelate + D-Alanyl-D-alanine <=> ADP + Orthophosphate + UDP-N-acetylmuramoyl-L-alanyl-D-glutamyl-6-carboxy-L-lysyl-D-alanyl-D-alanine (R04617, EC 6.3.2.10). Catalysed by UDP-N-acetylmuramoyl-tripeptide--D-alanyl-D-alanine ligase: HP_0740.
UDP-N-acetylmuramoyl-L-alanyl-D-glutamyl-6-carboxy-L-lysyl-D-alanyl-D-alanine <=> Undecaprenyl-diphospho-N-acetylmuramoyl-L-alanyl-D-glutamyl-meso-2,6-diaminopimeloyl-D-alanyl-D-alanine. UDP-N-acetylmuramoyl-L-alanyl-D-glutamyl-6-carboxy-L-lysyl-D-alanyl-D-alanine + di-trans,poly-cis-Undecaprenyl phosphate <=> UMP + Undecaprenyl-diphospho-N-acetylmuramoyl-L-alanyl-D-glutamyl-meso-2,6-diaminopimeloyl-D-alanyl-D-alanine (R05630, EC 2.7.8.13). Catalysed by phospho-N-acetylmuramoyl-pentapeptide-transferase: HP_0493.
Undecaprenyl-diphospho-N-acetylmuramoyl-L-alanyl-D-glutamyl-meso-2,6-diaminopimeloyl-D-alanyl-D-alanine <=> Undecaprenyl-diphospho-N-acetylmuramoyl-(N-acetylglucosamine)-L-alanyl-D-glutamyl-meso-2,6-diaminopimeloyl-D-alanyl-D-alanine. Undecaprenyl-diphospho-N-acetylmuramoyl-L-alanyl-D-glutamyl-meso-2,6-diaminopimeloyl-D-alanyl-D-alanine + UDP-N-acetyl-alpha-D-glucosamine <=> Undecaprenyl-diphospho-N-acetylmuramoyl-(N-acetylglucosamine)-L-alanyl-D-glutamyl-meso-2,6-diaminopimeloyl-D-alanyl-D-alanine + UDP (R05032, EC 2.4.1.227). Catalysed by UDP-N-acetylglucosamine--N-acetylmuramyl-(pentapeptide) pyrophosphoryl-undecaprenol N-acetylglucosamine transferase: HP_1155.
(Indol-3-yl)acetamide <=> Indole-3-acetate. (Indol-3-yl)acetamide + H2O <=> Indole-3-acetate + Ammonia (R03096, EC 3.5.1.4). Catalysed by amidase: HP_0294.
3-Hydroxyanthranilate <=> Cinnavalininate. 2 3-Hydroxyanthranilate + 4 Oxygen <=> Cinnavalininate + 2 Superoxide + 2 Hydrogen peroxide + 2 H+ (R02670, EC 1.11.1.6). Catalysed by catalase: HP_0485, HP_0875.
Nicotinate D-ribonucleotide <=> Nicotinate D-ribonucleoside. Nicotinate D-ribonucleotide + H2O <=> Nicotinate D-ribonucleoside + Orthophosphate (R03346, EC 3.1.3.5). Catalysed by 5'/3'-nucleotidase: HP_0930.
Nicotinate D-ribonucleoside <=> Nicotinate. Nicotinate D-ribonucleoside + Orthophosphate <=> Nicotinate + alpha-D-Ribose 1-phosphate + H+ (R02295, EC 2.4.2.1). Catalysed by purine-nucleoside phosphorylase: HP_1178.
NAD+ <=> NADP+. ATP + NAD+ <=> ADP + NADP+ (R00104, EC 2.7.1.23). Catalysed by NAD+ kinase: HP_1394.
NAD+ <=> Nicotinamide. NAD+ + Histone N6-acetyl-L-lysine + H2O <=> Nicotinamide + Histone-L-lysine + O-Acetyl-ADP-ribose + H+ (R10633, EC 2.3.1.286). Catalysed by NAD-dependent protein deacetylase/lipoamidase: HP_1259.
NAD+ <=> Nicotinamide. NAD+ + Protein N6-acetyl-L-lysine + H2O <=> Nicotinamide + Protein lysine + O-Acetyl-ADP-ribose + H+ (R10634, EC 2.3.1.286). Catalysed by NAD-dependent protein deacetylase/lipoamidase: HP_1259.
dGDP <=> dGMP. ATP + dGMP <=> ADP + dGDP (R02090, EC 2.7.4.8). Catalysed by guanylate kinase: HP_0321.
L-Alanine <=> Pyruvate. L-Alanine + NAD+ + H2O <=> Pyruvate + Ammonia + NADH + H+ (R00396, EC 1.4.1.1). Catalysed by alanine dehydrogenase: HP_1398.
L-Alanine <=> D-Alanine (R00401, EC 5.1.1.1). Catalysed by alanine racemase: HP_0941.
4-Guanidinobutanamide <=> 4-Guanidinobutanoate. 4-Guanidinobutanamide + H2O <=> 4-Guanidinobutanoate + Ammonia (R03180, EC 3.5.1.4). Catalysed by amidase: HP_0294.
Indole <=> L-Tryptophan. L-Serine + Indole <=> L-Tryptophan + H2O (R00674, EC 4.2.1.20). Catalysed by tryptophan synthase alpha chain: HP_1277; tryptophan synthase beta chain: HP_1278.
O-Phospho-L-serine <=> L-Cysteine. O-Phospho-L-serine + Hydrogen sulfide <=> L-Cysteine + Orthophosphate (R07274, EC 2.5.1.47). Catalysed by cysteine synthase: HP_0107.
Thiamine <=> 5-(2-Hydroxyethyl)-4-methylthiazole + 4-Amino-5-hydroxymethyl-2-methylpyrimidine. Thiamine + H2O <=> 4-Amino-5-hydroxymethyl-2-methylpyrimidine + 5-(2-Hydroxyethyl)-4-methylthiazole + H+ (R02133, EC 3.5.99.2). Catalysed by thiaminase (transcriptional activator TenA): HP_1287.
4-Amino-5-aminomethyl-2-methylpyrimidine <=> 4-Amino-5-hydroxymethyl-2-methylpyrimidine. 4-Amino-5-aminomethyl-2-methylpyrimidine + H2O <=> 4-Amino-5-hydroxymethyl-2-methylpyrimidine + Ammonia (R09993, EC 3.5.99.2). Catalysed by thiaminase (transcriptional activator TenA): HP_1287.
dTTP <=> dTMP. dTTP + H2O <=> dTMP + Diphosphate (R11323, EC 3.6.1.-). Catalysed by nucleoside triphosphate pyrophosphatase: HP_1240.
Thymidine <=> dTMP. dTMP + H2O <=> Thymidine + Orthophosphate (R01569, EC 3.1.3.5). Catalysed by 5'/3'-nucleotidase: HP_0930.
7,8-Diaminononanoate <=> 8-Amino-7-(carboxyamino)nonanoate. 7,8-Diaminononanoate + CO2 <=> 8-Amino-7-(carboxyamino)nonanoate (R12933, EC 6.3.3.3). Catalysed by dethiobiotin synthetase: HP_0029.
Biotin <=> Biotinyl-5'-AMP. ATP + Biotin <=> Diphosphate + Biotinyl-5'-AMP (R01074, EC 6.3.4.15). Catalysed by BirA family transcriptional regulator, biotin operon repressor / biotin---[acetyl-CoA-carboxylase] ligase: HP_1140.
Biotinyl-5'-AMP <=> Holo-[carboxylase]. Biotinyl-5'-AMP + Apo-[carboxylase] <=> AMP + Holo-[carboxylase] (R05145, EC 6.3.4.15). Catalysed by BirA family transcriptional regulator, biotin operon repressor / biotin---[acetyl-CoA-carboxylase] ligase: HP_1140.
Urea <=> HCO3-. Urea + 2 H2O <=> HCO3- + 2 Ammonia (R13420, EC 3.5.1.5). Catalysed by urease subunit alpha: HP_0072; urease subunit gamma/beta: HP_0073.
HCO3- <=> CO2. HCO3- + H+ <=> CO2 + H2O (R10092, EC 4.2.1.1). Catalysed by carbonic anhydrase: HP_0004; carbonic anhydrase: HP_1186.
Reduced FMN <=> Prenylated FMNH2. Dimethylallyl phosphate + Reduced FMN <=> Prenylated FMNH2 + Orthophosphate (R11225, EC 2.5.1.129). Catalysed by flavin prenyltransferase: HP_1476.
Trimethylamine <=> Trimethylamine N-oxide. Trimethylamine + 2 Ferricytochrome c + H2O <=> Trimethylamine N-oxide + 2 Ferrocytochrome c + 2 H+ (R02560, EC 1.7.2.3). Catalysed by trimethylamine-N-oxide reductase (cytochrome c): HP_0407.
Molybdoenzyme molybdenum cofactor <=> Guanylyl molybdenum cofactor. Molybdoenzyme molybdenum cofactor + GTP <=> Guanylyl molybdenum cofactor + Diphosphate (R11581, EC 2.7.7.77). Catalysed by molybdenum cofactor guanylyltransferase: HP_0769.
Propanoate <=> Propanoyl-CoA. ATP + Propanoate + CoA <=> AMP + Diphosphate + Propanoyl-CoA (R00925, EC 6.2.1.1). Catalysed by acetyl-CoA synthetase: HP_1045.
Agmatine <=> N-Carbamoylputrescine. Agmatine + H2O <=> N-Carbamoylputrescine + Ammonia (R01416, EC 3.5.3.12). Catalysed by agmatine deiminase: HP_0049.
N-Carbamoylputrescine <=> Putrescine. N-Carbamoylputrescine + H2O <=> Putrescine + CO2 + Ammonia (R01152, EC 3.5.1.53). Catalysed by N-carbamoylputrescine amidase: HP_0757.
Agmatine <=> N1-[(S)-3-amino-3-carboxypropyl]agmatine. N1-[(S)-3-amino-3-carboxypropyl]agmatine + NADP+ + H2O <=> Agmatine + L-Aspartate 4-semialdehyde + NADPH + H+ (R13291, EC 1.5.1.55). Catalysed by carboxyaminopropylagmatine dehydrogenase: HP_1507.
N1-[(S)-3-amino-3-carboxypropyl]agmatine <=> N1-(3-Aminopropyl)agmatine. N1-[(S)-3-amino-3-carboxypropyl]agmatine <=> N1-(3-Aminopropyl)agmatine + CO2 (R13284, EC 4.1.1.127). Catalysed by carboxyaminopropylagmatine decarboxylase: HP_0020.
L-Glutamate 5-semialdehyde <=> L-Glutamate. L-Glutamate 5-semialdehyde + NAD+ + H2O <=> L-Glutamate + NADH + H+ (R00245, EC 1.2.1.88). Catalysed by RHH-type transcriptional regulator, proline utilization regulon repressor / proline dehydrogenase / delta 1-pyrroline-5-carboxylate dehydrogenase: HP_0056.
sn-Glycerol 3-phosphate <=> Glycerone phosphate. sn-Glycerol 3-phosphate + NAD+ <=> Glycerone phosphate + NADH + H+ (R00842, EC 1.1.1.94). Catalysed by glycerol-3-phosphate dehydrogenase (NAD(P)+): HP_0961.
sn-Glycerol 3-phosphate <=> Glycerone phosphate. sn-Glycerol 3-phosphate + NADP+ <=> Glycerone phosphate + NADPH + H+ (R00844, EC 1.1.1.94). Catalysed by glycerol-3-phosphate dehydrogenase (NAD(P)+): HP_0961.
sn-Glycerol 3-phosphate <=> 1-Acyl-sn-glycerol 3-phosphate. Acyl phosphate + sn-Glycerol 3-phosphate <=> 1-Acyl-sn-glycerol 3-phosphate + Orthophosphate (R12241, EC 2.3.1.275). Catalysed by acyl phosphate:glycerol-3-phosphate acyltransferase: HP_1509.
1-Organyl-2-lyso-sn-glycero-3-phosphocholine <=> 1-Radyl-2-acyl-sn-glycero-3-phosphocholine. 1-Radyl-2-acyl-sn-glycero-3-phosphocholine + H2O <=> 1-Organyl-2-lyso-sn-glycero-3-phosphocholine + Carboxylate (R07387, EC 3.1.1.4). Catalysed by phospholipase A1/A2: HP_0499.
1,2-Diacyl-sn-glycerol <=> Phosphatidate. ATP + 1,2-Diacyl-sn-glycerol <=> ADP + Phosphatidate (R02240, EC 2.7.1.107). Catalysed by diacylglycerol kinase (ATP): HP_0700.
CDP-diacylglycerol <=> Phosphatidylglycerophosphate. CDP-diacylglycerol + sn-Glycerol 3-phosphate <=> CMP + Phosphatidylglycerophosphate (R01801, EC 2.7.8.5). Catalysed by CDP-diacylglycerol---glycerol-3-phosphate 3-phosphatidyltransferase: HP_1016.
Phosphatidylglycerophosphate <=> Phosphatidylglycerol. Phosphatidylglycerophosphate + H2O <=> Phosphatidylglycerol + Orthophosphate (R02029, EC 3.1.3.27). Catalysed by phosphatidylglycerophosphatase A: HP_0737.
D-Glucose 6-phosphate <=> D-Glucose. ATP + D-Glucose <=> ADP + D-Glucose 6-phosphate (R00299, EC 2.7.1.2). Catalysed by glucokinase: HP_1103.
D-Glucose 6-phosphate <=> D-Fructose 6-phosphate (R00771, EC 5.3.1.9). Catalysed by glucose-6-phosphate isomerase: HP_1166.
Glutathione <=> Cys-Gly. Glutathione + H2O <=> Cys-Gly + L-Glutamate (R00494, EC 3.4.19.13). Catalysed by gamma-glutamyltranspeptidase / glutathione hydrolase: HP_1118.
Cys-Gly <=> Glycine + L-Cysteine. Cys-Gly + H2O <=> L-Cysteine + Glycine (R00899, EC 3.4.11.1). Catalysed by leucyl aminopeptidase: HP_0570.
Glutathione <=> (5-L-Glutamyl)-L-amino acid. Glutathione + L-Amino acid <=> Cys-Gly + (5-L-Glutamyl)-L-amino acid (R01262, EC 2.3.2.2). Catalysed by gamma-glutamyltranspeptidase / glutathione hydrolase: HP_1118.
R-S-Glutathione <=> R-S-Cysteinylglycine. R-S-Glutathione + H2O <=> R-S-Cysteinylglycine + L-Glutamate (R03916, EC 2.3.2.2). Catalysed by gamma-glutamyltranspeptidase / glutathione hydrolase: HP_1118.
R-S-Cysteinylglycine <=> S-Substituted L-cysteine. R-S-Cysteinylglycine + H2O <=> S-Substituted L-cysteine + Glycine (R04951, EC 3.4.11.1). Catalysed by leucyl aminopeptidase: HP_0570.
L-Fuculose 1-phosphate <=> Glycerone phosphate. L-Fuculose 1-phosphate <=> Glycerone phosphate + (S)-Lactaldehyde (R02262, EC 4.1.2.17). Catalysed by L-fuculose-phosphate aldolase: HP_0112.
Nitroalkane <=> Nitrite. Ethylnitronate + Oxygen + Reduced FMN <=> Acetaldehyde + Nitrite + FMN + H2O (R00025, EC 1.13.12.16). Catalysed by nitronate monooxygenase: HP_0773.
4-Hydroxy-2-oxoglutarate <=> Glyoxylate. 4-Hydroxy-2-oxoglutarate <=> Pyruvate + Glyoxylate (R00470, EC 4.1.3.42). Catalysed by 2-dehydro-3-deoxyphosphogluconate aldolase / (4S)-4-hydroxy-2-oxoglutarate aldolase: HP_1099.
L-Asparagine <=> L-Aspartate. L-Asparagine + H2O <=> L-Aspartate + Ammonia (R00485, EC 3.5.1.1). Catalysed by L-asparaginase: HP_0723.
ITP <=> IDP. ATP + IDP <=> ADP + ITP (R00722, EC 2.7.4.6). Catalysed by nucleoside-diphosphate kinase: HP_0198.
Ethanol <=> Acetaldehyde. Ethanol + NADP+ <=> Acetaldehyde + NADPH + H+ (R00746, EC 1.1.1.2). Catalysed by alcohol dehydrogenase (NADP+): HP_1104.
Acyl-[acyl-carrier protein] <=> trans-2,3-Dehydroacyl-[acyl-carrier protein]. Acyl-[acyl-carrier protein] + NADP+ <=> trans-2,3-Dehydroacyl-[acyl-carrier protein] + NADPH + H+ (R01404, EC 1.3.1.10). Catalysed by enoyl-[acyl-carrier protein] reductase I: HP_0195.
Deoxycytidine <=> dCMP. dCMP + H2O <=> Deoxycytidine + Orthophosphate (R01664, EC 3.1.3.5). Catalysed by 5'/3'-nucleotidase: HP_0930.
(R)-S-Lactoylglutathione <=> (R)-Lactate. (R)-S-Lactoylglutathione + H2O <=> Glutathione + (R)-Lactate (R01736, EC 3.1.2.6). Catalysed by hydroxyacylglutathione hydrolase: HP_0813.
Arachidonate <=> Phosphatidylcholine. Phosphatidylcholine + H2O <=> 1-Acyl-sn-glycero-3-phosphocholine + Arachidonate (R01317, EC 3.1.1.4). Catalysed by phospholipase A1/A2: HP_0499.
Nicotinamide-beta-riboside <=> Nicotinamide. Nicotinamide-beta-riboside + Orthophosphate <=> Nicotinamide + alpha-D-Ribose 1-phosphate (R02294, EC 2.4.2.1). Catalysed by purine-nucleoside phosphorylase: HP_1178.
Nicotinamide-beta-riboside <=> Nicotinamide D-ribonucleotide. Nicotinamide D-ribonucleotide + H2O <=> Nicotinamide-beta-riboside + Orthophosphate (R02323, EC 3.1.3.5). Catalysed by 5'/3'-nucleotidase: HP_0930.
Nicotinamide D-ribonucleotide <=> NAD+. ATP + Nicotinamide D-ribonucleotide <=> Diphosphate + NAD+ (R00137, EC 2.7.7.18). Catalysed by nicotinate-nucleotide adenylyltransferase: HP_1337.
Deoxyuridine <=> dUMP. dUMP + H2O <=> Deoxyuridine + Orthophosphate (R02102, EC 3.1.3.5). Catalysed by 5'/3'-nucleotidase: HP_0930.
Deoxyuridine <=> Uracil. Deoxyuridine + Orthophosphate <=> Uracil + 2-Deoxy-D-ribose 1-phosphate (R02484, EC 2.4.2.1). Catalysed by purine-nucleoside phosphorylase: HP_1178.
beta-D-Fructose 6-phosphate <=> alpha-D-Glucose 6-phosphate. alpha-D-Glucose 6-phosphate <=> beta-D-Fructose 6-phosphate (R02740, EC 5.3.1.9). Catalysed by glucose-6-phosphate isomerase: HP_1166.
2-Deoxy-D-ribose 1-phosphate <=> 2-Deoxy-D-ribose 5-phosphate (R02749, EC 5.4.2.7). Catalysed by phosphopentomutase: HP_1179.
3-Oxoacyl-[acyl-carrier protein] <=> (3R)-3-Hydroxyacyl-[acyl-carrier protein]. (3R)-3-Hydroxyacyl-[acyl-carrier protein] + NADP+ <=> 3-Oxoacyl-[acyl-carrier protein] + NADPH + H+ (R02767, EC 1.1.1.100). Catalysed by 3-oxoacyl-[acyl-carrier protein] reductase: HP_0561.
(3R)-3-Hydroxyacyl-[acyl-carrier protein] <=> trans-2,3-Dehydroacyl-[acyl-carrier protein]. (3R)-3-Hydroxyacyl-[acyl-carrier protein] <=> trans-2,3-Dehydroacyl-[acyl-carrier protein] + H2O (R10208, EC 4.2.1.59). Catalysed by 3-hydroxyacyl-[acyl-carrier-protein] dehydratase: HP_1376.
UDP-N-acetylmuramoyl-L-alanine <=> UDP-N-acetylmuramoyl-L-alanyl-D-glutamate. ATP + UDP-N-acetylmuramoyl-L-alanine + D-Glutamate <=> ADP + Orthophosphate + UDP-N-acetylmuramoyl-L-alanyl-D-glutamate (R02783, EC 6.3.2.9). Catalysed by UDP-N-acetylmuramoylalanine--D-glutamate ligase: HP_0494.
UDP-N-acetylmuramoyl-L-alanyl-gamma-D-glutamyl-L-lysine <=> UDPMurNAc(oyl-L-Ala-D-gamma-Glu-L-Lys-D-Ala-D-Ala). ATP + UDP-N-acetylmuramoyl-L-alanyl-gamma-D-glutamyl-L-lysine + D-Alanyl-D-alanine <=> ADP + Orthophosphate + UDPMurNAc(oyl-L-Ala-D-gamma-Glu-L-Lys-D-Ala-D-Ala) (R04573, EC 6.3.2.10). Catalysed by UDP-N-acetylmuramoyl-tripeptide--D-alanyl-D-alanine ligase: HP_0740.
UDPMurNAc(oyl-L-Ala-D-gamma-Glu-L-Lys-D-Ala-D-Ala) <=> MurAc(oyl-L-Ala-D-gamma-Glu-L-Lys-D-Ala-D-Ala)-diphospho-undecaprenol. UDPMurNAc(oyl-L-Ala-D-gamma-Glu-L-Lys-D-Ala-D-Ala) + di-trans,poly-cis-Undecaprenyl phosphate <=> UMP + MurAc(oyl-L-Ala-D-gamma-Glu-L-Lys-D-Ala-D-Ala)-diphospho-undecaprenol (R05629, EC 2.7.8.13). Catalysed by phospho-N-acetylmuramoyl-pentapeptide-transferase: HP_0493.
MurAc(oyl-L-Ala-D-gamma-Glu-L-Lys-D-Ala-D-Ala)-diphospho-undecaprenol <=> Undecaprenyl-diphospho-N-acetylmuramoyl-(N-acetylglucosamine)-L-alanyl-gamma-D-glutamyl-L-lysyl-D-alanyl-D-alanine. MurAc(oyl-L-Ala-D-gamma-Glu-L-Lys-D-Ala-D-Ala)-diphospho-undecaprenol + UDP-N-acetyl-alpha-D-glucosamine <=> Undecaprenyl-diphospho-N-acetylmuramoyl-(N-acetylglucosamine)-L-alanyl-gamma-D-glutamyl-L-lysyl-D-alanyl-D-alanine + UDP (R05662, EC 2.4.1.227). Catalysed by UDP-N-acetylglucosamine--N-acetylmuramyl-(pentapeptide) pyrophosphoryl-undecaprenol N-acetylglucosamine transferase: HP_1155.
Pantetheine <=> Pantetheine 4'-phosphate. ATP + Pantetheine <=> ADP + Pantetheine 4'-phosphate (R02971, EC 2.7.1.33). Catalysed by type III pantothenate kinase: HP_0862.
UDP-N-acetylmuramoyl-L-alanine <=> UDP-N-acetylmuramate. ATP + UDP-N-acetylmuramate + L-Alanine <=> ADP + Orthophosphate + UDP-N-acetylmuramoyl-L-alanine (R03193, EC 6.3.2.8). Catalysed by UDP-N-acetylmuramate--alanine ligase: HP_0623.
2',3'-Cyclic AMP <=> 3'-AMP. 2',3'-Cyclic AMP + H2O <=> 3'-AMP (R03537, EC 3.1.4.16). Catalysed by 2',3'-cyclic-nucleotide 2'-phosphodiesterase / 3'-nucleotidase: HP_0104.
3'-AMP <=> Adenosine. 3'-AMP + H2O <=> Adenosine + Orthophosphate (R01562, EC 3.1.3.6). Catalysed by 2',3'-cyclic-nucleotide 2'-phosphodiesterase / 3'-nucleotidase: HP_0104; 5'/3'-nucleotidase: HP_0930.
2',3'-Cyclic UMP <=> 3'-UMP. 2',3'-Cyclic UMP + H2O <=> 3'-UMP (R03538, EC 3.1.4.16). Catalysed by 2',3'-cyclic-nucleotide 2'-phosphodiesterase / 3'-nucleotidase: HP_0104.
3'-UMP <=> Uridine. 3'-UMP + H2O <=> Uridine + Orthophosphate (R01877, EC 3.1.3.6). Catalysed by 2',3'-cyclic-nucleotide 2'-phosphodiesterase / 3'-nucleotidase: HP_0104; 5'/3'-nucleotidase: HP_0930.
Carbamate <=> Carbamoyl phosphate. ATP + Carbamate <=> ADP + Carbamoyl phosphate (R01395, EC 6.3.5.5). Catalysed by carbamoyl-phosphate synthase large subunit: HP_0919; carbamoyl-phosphate synthase small subunit: HP_1237.
D-Allose 6-phosphate <=> D-Allulose 6-phosphate (R09030, EC 5.3.1.6). Catalysed by ribose 5-phosphate isomerase B: HP_0574.
Selenophosphoric acid <=> L-Selenocysteinyl-tRNA(Sec). L-Seryl-tRNA(Sec) + Selenophosphoric acid <=> L-Selenocysteinyl-tRNA(Sec) + Orthophosphate (R08219, EC 2.9.1.1). Catalysed by L-seryl-tRNA(Ser) seleniumtransferase: HP_1513.
Linoleate <=> Phosphatidylcholine. Phosphatidylcholine + H2O <=> 1-Acyl-sn-glycero-3-phosphocholine + Linoleate (R07064, EC 3.1.1.4). Catalysed by phospholipase A1/A2: HP_0499.
Glutaminyl-tRNA <=> L-Glutamyl-tRNA(Gln). Glutaminyl-tRNA + L-Glutamate + Orthophosphate + ADP <=> L-Glutamyl-tRNA(Gln) + L-Glutamine + ATP + H2O (R03905, EC 6.3.5.7). Catalysed by aspartyl-tRNA(Asn)/glutamyl-tRNA(Gln) amidotransferase subunit A: HP_0830; aspartyl-tRNA(Asn)/glutamyl-tRNA(Gln) amidotransferase subunit B: HP_0658; aspartyl-tRNA(Asn)/glutamyl-tRNA(Gln) amidotransferase subunit C: HP_0975.
2',3'-Cyclic CMP <=> 3'-CMP. 2',3'-Cyclic CMP + H2O <=> 3'-CMP (R03929, EC 3.1.4.16). Catalysed by 2',3'-cyclic-nucleotide 2'-phosphodiesterase / 3'-nucleotidase: HP_0104.
3'-CMP <=> Cytidine. 3'-CMP + H2O <=> Cytidine + Orthophosphate (R02370, EC 3.1.3.6). Catalysed by 2',3'-cyclic-nucleotide 2'-phosphodiesterase / 3'-nucleotidase: HP_0104; 5'/3'-nucleotidase: HP_0930.
L-Selenocystathionine <=> Selenohomocysteine. L-Selenocystathionine + H2O <=> Selenohomocysteine + Ammonia + Pyruvate (R04941, EC 4.4.1.13). Catalysed by cysteine-S-conjugate beta-lyase: HP_0106.
L-Selenomethionine <=> Selenomethionyl-tRNA(Met). ATP + L-Selenomethionine + tRNA(Met) <=> AMP + Diphosphate + Selenomethionyl-tRNA(Met) (R04773, EC 6.1.1.10). Catalysed by methionyl-tRNA synthetase: HP_0417.
2',3'-Cyclic GMP <=> Guanosine 3'-phosphate. 2',3'-Cyclic GMP + H2O <=> Guanosine 3'-phosphate (R05135, EC 3.1.4.16). Catalysed by 2',3'-cyclic-nucleotide 2'-phosphodiesterase / 3'-nucleotidase: HP_0104.
Guanosine 3'-phosphate <=> Guanosine. Guanosine 3'-phosphate + H2O <=> Guanosine + Orthophosphate (R02148, EC 3.1.3.6). Catalysed by 2',3'-cyclic-nucleotide 2'-phosphodiesterase / 3'-nucleotidase: HP_0104; 5'/3'-nucleotidase: HP_0930.
1-(1-Alkenyl)-sn-glycero-3-phosphoethanolamine <=> O-1-Alk-1-enyl-2-acyl-sn-glycero-3-phosphoethanolamine. O-1-Alk-1-enyl-2-acyl-sn-glycero-3-phosphoethanolamine + H2O <=> 1-(1-Alkenyl)-sn-glycero-3-phosphoethanolamine + Carboxylate (R07379, EC 3.1.1.4). Catalysed by phospholipase A1/A2: HP_0499.
L-Allothreonine <=> L-2-Amino-3-oxobutanoic acid. L-Allothreonine + NADP+ <=> L-2-Amino-3-oxobutanoic acid + NADPH + H+ (R10851, EC 1.1.1.381). Catalysed by 3-hydroxy acid dehydrogenase / malonic semialdehyde reductase: HP_0357.
(S)-2-Aminobutanoate <=> 2-Oxobutanoate. (S)-2-Aminobutanoate + 2-Oxoglutarate <=> 2-Oxobutanoate + L-Glutamate (R10991, EC 2.6.1.42). Catalysed by branched-chain amino acid aminotransferase: HP_1468.
H. pylori KDO2-lipid IVA <=> Stearoyl-KDO2-lipid IVA. Octadecanoyl-[acyl-carrier protein] + H. pylori KDO2-lipid IVA <=> Stearoyl-KDO2-lipid IVA + Acyl-carrier protein (R12193, EC 2.3.1.-). Catalysed by Kdo2-lipid IVA lauroyltransferase/acyltransferase: HP_0280.
Stearoyl-KDO2-lipid IVA <=> H. pylori KDO2-lipid A. Tetradecanoyl-[acp] + Stearoyl-KDO2-lipid IVA <=> H. pylori KDO2-lipid A + Acyl-carrier protein (R12194, EC 2.3.1.-). Catalysed by Kdo2-lipid IVA 3' secondary acyltransferase: HP_0270.
Acyl-[acyl-carrier protein] <=> Acyl phosphate. Acyl-[acyl-carrier protein] + Orthophosphate <=> Acyl phosphate + Acyl-carrier protein (R12240, EC 2.3.1.274). Catalysed by phosphate acyltransferase: HP_0201.
Acyl-[acyl-carrier protein] + Malonyl-[acyl-carrier protein] <=> 3-Oxoacyl-[acyl-carrier protein] + CO2 + Acyl-carrier protein (R02768, EC 2.3.1.179). Catalysed by 3-oxoacyl-[acyl-carrier-protein] synthase II: HP_0558.

Other genes on the map:
HP_0144: cytochrome c oxidase, heme b and copper-binding subunit, membrane-bound (fixN) [K00404; EC 7.1.1.9]
HP_0145: cytochrome c oxidase, monoheme subunit, membrane-bound (fixO) [K00405]
HP_0147: cytochrome c oxidase, diheme subunit, membrane-bound (fixP) [K00406]
HP_0146: cbb3-type cytochrome c oxidase subunit Q (CcoQ) [K00407]
HP_1540: ubiquinol cytochrome c oxidoreductase, Rieske 2Fe-2S subunit (fbcF) [K00411; EC 7.1.1.8]
HP_1539: ubiquinol cytochrome c oxidoreductase, cytochrome b subunit (fbcH) [K00412]
HP_0828: ATP synthase F0, subunit a (atpB) [K02108]
HP_1136: ATP synthase F0, subunit b (atpF) [K02109]
HP_1137: ATP synthase F0, subunit b' (atpF') [K02109]
HP_1212: ATP synthase F0, subunit c (atpE) [K02110]
HP_1134: ATP synthase F1, subunit alpha (atpA) [K02111; EC 7.1.2.2, 7.2.2.1]
HP_1132: ATP synthase F1, subunit beta (atpD) [K02112; EC 7.1.2.2, 7.2.2.1]
HP_1135: ATP synthase F1, subunit delta (atpH) [K02113]
HP_1131: ATP synthase F1, subunit epsilon (atpC) [K02114]
HP_1133: ATP synthase F1, subunit gamma (atpG) [K02115]
HP_0279: lipopolysaccharide heptosyltransferase-1 (rfaC) [K02841; EC 2.4.99.23]
HP_1191: ADP-heptose-lps heptosyltransferase II (rfaF) [K02843; EC 2.4.99.24]
HP_1039: predicted coding region HP1039 [K02847; EC 2.4.99.26]
HP_0159: lipopolysaccharide 1,2-glucosyltransferase (rfaJ) [K03279; EC 2.4.1.58]
HP_1416: lipopolysaccharide 1,2-glucosyltransferase (rfaJ) [K03279; EC 2.4.1.58]
HP_1556: cell division protein (ftsI) [K03587; EC 3.4.16.4]
HP_0597: penicillin-binding protein 1A (PBP-1A) [K05366; EC 2.4.99.28, 3.4.16.4]
HP_1565: penicillin-binding protein 2 (pbp2) [K05515; EC 3.4.16.4]
HP_1227: cytochrome c553 [K08738]

Modules complete in this genome:
Cysteine biosynthesis, serine => cysteine (M00021)
Shikimate pathway, phosphoenolpyruvate + erythrose-4P => chorismate (M00022)
Adenine ribonucleotide biosynthesis, IMP => ADP,ATP (M00049)
Guanine ribonucleotide biosynthesis, IMP => GDP,GTP (M00050)
Pyrimidine ribonucleotide biosynthesis, UMP => UDP/UTP,CDP/CTP (M00052)
Cytochrome c oxidase, cbb3-type (M00156)
Deoxyribonucleotide biosynthesis, ADP/GDP/CDP/UDP => dATP/dGTP/dCTP/dUTP (M00053)
CMP-KDO biosynthesis, ribulose-5P => CMP-KDO (M00063)
ADP-LDmanHep biosynthesis, sedoheptulose-7P => ADP-LDmanHep (M00064)
NADH:quinone oxidoreductase, prokaryotes (M00144)
Citrate cycle, first carbon oxidation, oxaloacetate => 2-oxoglutarate (M00010)
PRPP biosynthesis, ribose-5P => PRPP (M00005)
Pentose phosphate pathway, non-oxidative phase, fructose-6P => ribose-5P (M00007)
Entner-Doudoroff pathway, glucose-6P => glyceraldehyde-3P + pyruvate (M00008)
Threonine biosynthesis, aspartate => homoserine => threonine (M00018)
Coenzyme A biosynthesis, pantothenate => CoA (M00120)
Heme biosynthesis, plants and bacteria, glutamate => heme (M00121)
Biotin biosynthesis, pimeloyl-ACP/CoA => biotin (M00123)
UDP-Glc biosynthesis, Glc => UDP-Glc (M00549)
F-type ATPase, prokaryotes and chloroplasts (M00157)
Fatty acid biosynthesis, initiation (M00082)
Fatty acid biosynthesis, elongation (M00083)
Pyruvate oxidation, pyruvate => acetyl-CoA (M00307)
Phosphatidylethanolamine (PE) biosynthesis, PA => PS => PE (M00093)
KDO2-lipid A biosynthesis, Raetz pathway, non-LpxL-LpxM type (M00866)
Molybdenum cofactor biosynthesis, GTP => molybdenum cofactor (M00880)
Menaquinone biosynthesis, modified futalosine pathway (M00931)
Pyrimidine deoxyribonucleotide biosynthesis, UDP => dTTP (M00938)
Proline degradation, proline => glutamate (M00970)
UDP-GlcNAc biosynthesis, prokaryotes, Fru-6P => UDP-GlcNAc (M00909)
Thiamine salvage pathway, HMP/HET => TMP (M00899)
UDP-MurNAc biosynthesis, Fru-6P => UDP-MurNAc (M00995)
GDP-L-Fuc biosynthesis, GDP-Man => GDP-L-Fuc (M01016)
PreQ1 biosynthesis, GTP => 7-Aminomethyl-7-deazaguanine (M00988)
CMP-Pse5Ac7Ac biosynthesis, UDP-GlcNAc => CMP-Pse5Ac7Ac (M01007)
